Transport of unknown mechanism in an organism or community that the file does not name
Subsystem of YT_bin_6_pep (JianfengLiu1/Biohydrogen_GEMs_iMeta), a genome-scale metabolic model of an organism or community that the file does not name. It holds 4 reactions.
The model file names no subsystems; reactions are grouped by the subsystem or pathway that their identifiers have in BiGG, VMH, KEGG or MetaCyc, so a group may be only a fragment of its pathway.

- Hydroxylamine [extracellular space] -> Hydroxylamine [cytosol]. HAMt, no gene assigned.
- Isovalerate [cytosol] -> Isovalerate [extracellular space]. IVALt, no gene assigned.
- (R)-Pantothenate [extracellular space] <-> (R)-Pantothenate [cytosol]. Transport of (R)-Pantothenate, no gene assigned.
- Succinate [extracellular space] <-> Succinate [cytosol]. Succinate transport via diffusion, no gene assigned.